One subsystem of AGORA2 Escherichia coli KTE226, a genome-scale metabolic model of Escherichia coli KTE226, version 2.01: 1137 reactions (part 1 of 5).

1. 1,5-Diaminopentane diffusion extracellular to periplasm
   1,5-Diaminopentane [extracellular space] <=> 1,5-Diaminopentane [periplasm]

2. Lysine/Cadaverine antiporter, periplasmatic
   1,5-Diaminopentane [cytosol] + H+ [periplasm] + L-lysine [periplasm] <=> 1,5-Diaminopentane [periplasm] + H+ [cytosol] + L-lysine [cytosol]

3. L-lysine reversible transport via proton symport, periplasmatic
   H+ [periplasm] + L-lysine [periplasm] <=> H+ [cytosol] + L-lysine [cytosol]

4. L-lysine transport out via proton antiport (cytoplasm to extracellular), periplasmatic
   H+ [periplasm] + L-lysine [cytosol] => H+ [cytosol] + L-lysine [periplasm]

5. L-lysine diffusion extracellular to periplasm
   L-lysine [extracellular space] <=> L-lysine [periplasm]

6. 1,5-Diaminopentane (cadaverine) export, periplasmatic
   1,5-Diaminopentane [cytosol] => 1,5-Diaminopentane [periplasm]

7. 1-hydroxy S-ibuprofen-glucuronide diffusion extracellular to periplasm
   1-hydroxy S-ibuprofen-glucuronide [extracellular space] <=> 1-hydroxy S-ibuprofen-glucuronide [periplasm]

8. Glucuronate transport in via proton symport (in),1-hydroxy S-ibuprofen-glucuronide, periplasmatic
   1-hydroxy S-ibuprofen-glucuronide [periplasm] + H+ [periplasm] => 1-hydroxy S-ibuprofen-glucuronide [cytosol] + H+ [cytosol]

9. beta-glucuronidase reaction product export,1-hydroxy S-ibuprofen, periplasmatic
   1-hydroxy S-ibuprofen [cytosol] => 1-hydroxy S-ibuprofen [periplasm]

10. 1-hydroxy S-ibuprofen diffusion extracellular to periplasm
   1-hydroxy S-ibuprofen [extracellular space] <=> 1-hydroxy S-ibuprofen [periplasm]

11. 1-OH-midazolam-glucuronide diffusion extracellular to periplasm
   1-OH-midazolam-glucuronide [extracellular space] <=> 1-OH-midazolam-glucuronide [periplasm]

12. Glucuronate transport in via proton symport 1-OH-midazolam-glucuronide, periplasmatic
   1-OH-midazolam-glucuronide [periplasm] + H+ [periplasm] => 1-OH-midazolam-glucuronide [cytosol] + H+ [cytosol]

13. beta-glucuronidase reaction product export 1-OH-midazolam, periplasmatic
   1-OH-midazolam [cytosol] => 1-OH-midazolam [periplasm]

14. 1-OH-midazolam diffusion extracellular to periplasm
   1-OH-midazolam [extracellular space] <=> 1-OH-midazolam [periplasm]

15. 2-Dehydro-3-deoxy-D-gluconate diffusion extracellular to periplasm
   2-Dehydro-3-deoxy-D-gluconate [extracellular space] <=> 2-Dehydro-3-deoxy-D-gluconate [periplasm]

16. 2-dehydro-3-deoxy-D-gluconate transport via proton symport, reversible, periplasmatic
   2-Dehydro-3-deoxy-D-gluconate [periplasm] + H+ [periplasm] <=> 2-Dehydro-3-deoxy-D-gluconate [cytosol] + H+ [cytosol]

17. 2-Demethylmenaquinone 8 diffusion extracellular to periplasm
   2-Demethylmenaquinone 8 [extracellular space] <=> 2-Demethylmenaquinone 8 [periplasm]

18. 2-Demethylmenaquinone 8 uptake via ABC transporter, periplasmatic
   2-Demethylmenaquinone 8 [periplasm] + ATP [cytosol] + H2O [cytosol] => 2-Demethylmenaquinone 8 [cytosol] + ADP [cytosol] + H+ [cytosol] + phosphate [cytosol]

19. 2-hydroxy-atorvastatin-acyl-glucuronide diffusion extracellular to periplasm
   2-hydroxy-atorvastatin-acyl-glucuronide [extracellular space] <=> 2-hydroxy-atorvastatin-acyl-glucuronide [periplasm]

20. Glucuronate transport in via proton symport 2-hydroxy-atorvastatin-acyl-glucuronide, periplasmatic
   2-hydroxy-atorvastatin-acyl-glucuronide [periplasm] + H+ [periplasm] => 2-hydroxy-atorvastatin-acyl-glucuronide [cytosol] + H+ [cytosol]

21. beta-glucuronidase reaction product export 2-hydroxy-atorvastatin-acid / ortho-hydroxy-atorvastatin acid, periplasmatic
   2-hydroxy-atorvastatin-acid / ortho-hydroxy-atorvastatin acid [cytosol] => 2-hydroxy-atorvastatin-acid / ortho-hydroxy-atorvastatin acid [periplasm]

22. 2-hydroxy-atorvastatin-acid / ortho-hydroxy-atorvastatin acid diffusion extracellular to periplasm
   2-hydroxy-atorvastatin-acid / ortho-hydroxy-atorvastatin acid [extracellular space] <=> 2-hydroxy-atorvastatin-acid / ortho-hydroxy-atorvastatin acid [periplasm]

23. 2-hydroxy-atorvastatin-lactone-glucuronide diffusion extracellular to periplasm
   2-hydroxy-atorvastatin-lactone-glucuronide [extracellular space] <=> 2-hydroxy-atorvastatin-lactone-glucuronide [periplasm]

24. Glucuronate transport in via proton symport 2-hydroxy-atorvastatin-lactone-glucuronide, periplasmatic
   2-hydroxy-atorvastatin-lactone-glucuronide [periplasm] + H+ [periplasm] => 2-hydroxy-atorvastatin-lactone-glucuronide [cytosol] + H+ [cytosol]

25. beta-glucuronidase reaction product export 2-hydroxy-atorvastatin-lactone / ortho-hydroxy-atorvastatin lactone, periplasmatic
   2-hydroxy-atorvastatin-lactone / ortho-hydroxy-atorvastatin lactone [cytosol] => 2-hydroxy-atorvastatin-lactone / ortho-hydroxy-atorvastatin lactone [periplasm]

26. 2-hydroxy-atorvastatin-lactone / ortho-hydroxy-atorvastatin lactone diffusion extracellular to periplasm
   2-hydroxy-atorvastatin-lactone / ortho-hydroxy-atorvastatin lactone [extracellular space] <=> 2-hydroxy-atorvastatin-lactone / ortho-hydroxy-atorvastatin lactone [periplasm]

27. 2-hydroxy S-ibuprofen-glucuronide diffusion extracellular to periplasm
   2-hydroxy S-ibuprofen-glucuronide [extracellular space] <=> 2-hydroxy S-ibuprofen-glucuronide [periplasm]

28. Glucuronate transport in via proton symport (in),2-hydroxy S-ibuprofen-glucuronide, periplasmatic
   2-hydroxy S-ibuprofen-glucuronide [periplasm] + H+ [periplasm] => 2-hydroxy S-ibuprofen-glucuronide [cytosol] + H+ [cytosol]

29. beta-glucuronidase reaction product export,2-hydroxy-S-ibuprofen, periplasmatic
   2-hydroxy-S-ibuprofen [cytosol] => 2-hydroxy-S-ibuprofen [periplasm]

30. 2-hydroxy-S-ibuprofen diffusion extracellular to periplasm
   2-hydroxy-S-ibuprofen [extracellular space] <=> 2-hydroxy-S-ibuprofen [periplasm]

31. 2-Hydroxyphenylacetate diffusion extracellular to periplasm
   2-Hydroxyphenylacetate [extracellular space] <=> 2-Hydroxyphenylacetate [periplasm]

32. 2-Hydroxyphenylacetate transport in via proton symport reversible, periplasmatic
   2-Hydroxyphenylacetate [periplasm] + H+ [periplasm] <=> 2-Hydroxyphenylacetate [cytosol] + H+ [cytosol]

33. 2-Oxobutanoate diffusion extracellular to periplasm
   2-Oxobutanoate [extracellular space] <=> 2-Oxobutanoate [periplasm]

34. 2-Oxobutanoate transport via proton symport, reversible, periplasmatic
   2-Oxobutanoate [periplasm] + H+ [periplasm] <=> 2-Oxobutanoate [cytosol] + H+ [cytosol]

35. 2-Hydroxy Carbamazepine Glucuronide diffusion extracellular to periplasm
   2-Hydroxy Carbamazepine Glucuronide [extracellular space] <=> 2-Hydroxy Carbamazepine Glucuronide [periplasm]

36. Glucuronate transport in via proton symport 2-Hydroxy Carbamazepine Glucuronide, periplasmatic
   2-Hydroxy Carbamazepine Glucuronide [periplasm] + H+ [periplasm] => 2-Hydroxy Carbamazepine Glucuronide [cytosol] + H+ [cytosol]

37. beta-glucuronidase reaction product export 2-Hydroxycarbamazepine, periplasmatic
   2-Hydroxycarbamazepine [cytosol] => 2-Hydroxycarbamazepine [periplasm]

38. 2-Hydroxycarbamazepine diffusion extracellular to periplasm
   2-Hydroxycarbamazepine [extracellular space] <=> 2-Hydroxycarbamazepine [periplasm]

39. 2-Hydroxymetronidazole Glucuronide diffusion extracellular to periplasm
   2-Hydroxymetronidazole Glucuronide [extracellular space] <=> 2-Hydroxymetronidazole Glucuronide [periplasm]

40. Glucuronate transport in via proton symport 2-Hydroxymetronidazole Glucuronide, periplasmatic
   2-Hydroxymetronidazole Glucuronide [periplasm] + H+ [periplasm] => 2-Hydroxymetronidazole Glucuronide [cytosol] + H+ [cytosol]

41. beta-glucuronidase reaction product export 2-Hydroxymetronidazole, periplasmatic
   2-Hydroxymetronidazole [cytosol] => 2-Hydroxymetronidazole [periplasm]

42. 2-Hydroxymetronidazole diffusion extracellular to periplasm
   2-Hydroxymetronidazole [extracellular space] <=> 2-Hydroxymetronidazole [periplasm]

43. 3-hydroxy S-ibuprofen-glucuronide diffusion extracellular to periplasm
   3-hydroxy S-ibuprofen-glucuronide [extracellular space] <=> 3-hydroxy S-ibuprofen-glucuronide [periplasm]

44. Glucuronate transport in via proton symport (in),3-hydroxy S-ibuprofen-glucuronide, periplasmatic
   3-hydroxy S-ibuprofen-glucuronide [periplasm] + H+ [periplasm] => 3-hydroxy S-ibuprofen-glucuronide [cytosol] + H+ [cytosol]

45. beta-glucuronidase reaction product export,3-hydroxy S-ibuprofen, periplasmatic
   3-hydroxy S-ibuprofen [cytosol] => 3-hydroxy S-ibuprofen [periplasm]

46. 3-hydroxy S-ibuprofen diffusion extracellular to periplasm
   3-hydroxy S-ibuprofen [extracellular space] <=> 3-hydroxy S-ibuprofen [periplasm]

47. beta-glucuronidase reaction product export 3-methoxy-acetaminophen, periplasmatic
   3-methoxy-acetaminophen [cytosol] => 3-methoxy-acetaminophen [periplasm]

48. 3-methoxy-acetaminophen diffusion extracellular to periplasm
   3-methoxy-acetaminophen [extracellular space] <=> 3-methoxy-acetaminophen [periplasm]

49. 3-Hydroxy Carbamazepine Glucuronide diffusion extracellular to periplasm
   3-Hydroxy Carbamazepine Glucuronide [extracellular space] <=> 3-Hydroxy Carbamazepine Glucuronide [periplasm]

50. Glucuronate transport in via proton symport 3-Hydroxy Carbamazepine Glucuronide, periplasmatic
   3-Hydroxy Carbamazepine Glucuronide [periplasm] + H+ [periplasm] => 3-Hydroxy Carbamazepine Glucuronide [cytosol] + H+ [cytosol]

51. beta-glucuronidase reaction product export 3-Hydroxycarbamazepine, periplasmatic
   3-Hydroxycarbamazepine [cytosol] => 3-Hydroxycarbamazepine [periplasm]

52. 3-Hydroxycarbamazepine diffusion extracellular to periplasm
   3-Hydroxycarbamazepine [extracellular space] <=> 3-Hydroxycarbamazepine [periplasm]

53. 3-Hydroxydesloratadine Glucuronide diffusion extracellular to periplasm
   3-Hydroxydesloratadine Glucuronide [extracellular space] <=> 3-Hydroxydesloratadine Glucuronide [periplasm]

54. Glucuronate transport in via proton symport 3-Hydroxydesloratadine Glucuronide, periplasmatic
   3-Hydroxydesloratadine Glucuronide [periplasm] + H+ [periplasm] => 3-Hydroxydesloratadine Glucuronide [cytosol] + H+ [cytosol]

55. beta-glucuronidase reaction product export 3-Hydroxydesloratadine, periplasmatic
   3-Hydroxydesloratadine [cytosol] => 3-Hydroxydesloratadine [periplasm]

56. 3-Hydroxydesloratadine diffusion extracellular to periplasm
   3-Hydroxydesloratadine [extracellular space] <=> 3-Hydroxydesloratadine [periplasm]

57. 3-Hydroxy N-Desethylamiodarone Glucuronide (3-Hydroxy_MDEA_Glc) (M15) diffusion extracellular to periplasm
   3-Hydroxy N-Desethylamiodarone Glucuronide (3-Hydroxy_MDEA_Glc) (M15) [extracellular space] <=> 3-Hydroxy N-Desethylamiodarone Glucuronide (3-Hydroxy_MDEA_Glc) (M15) [periplasm]

58. Glucuronate transport in via proton symport 3-Hydroxy N-Desethylamiodarone Glucuronide (3-Hydroxy_MDEA_Glc) (M15), periplasmatic
   3-Hydroxy N-Desethylamiodarone Glucuronide (3-Hydroxy_MDEA_Glc) (M15) [periplasm] + H+ [periplasm] => 3-Hydroxy N-Desethylamiodarone Glucuronide (3-Hydroxy_MDEA_Glc) (M15) [cytosol] + H+ [cytosol]

59. beta-glucuronidase reaction product export 3-Hydroxy N-Desethylamiodarone (3-Hydroxy_MDEA) (M8), periplasmatic
   3-Hydroxy N-Desethylamiodarone (3-Hydroxy_MDEA) (M8) [cytosol] => 3-Hydroxy N-Desethylamiodarone (3-Hydroxy_MDEA) (M8) [periplasm]

60. 3-Hydroxy N-Desethylamiodarone (3-Hydroxy_MDEA) (M8) diffusion extracellular to periplasm
   3-Hydroxy N-Desethylamiodarone (3-Hydroxy_MDEA) (M8) [extracellular space] <=> 3-Hydroxy N-Desethylamiodarone (3-Hydroxy_MDEA) (M8) [periplasm]

61. 3-Hydroxymorphinan O-Glucuronide diffusion extracellular to periplasm
   3-Hydroxymorphinan O-Glucuronide [extracellular space] <=> 3-Hydroxymorphinan O-Glucuronide [periplasm]

62. Glucuronate transport in via proton symport 3-Hydroxymorphinan O-Glucuronide, periplasmatic
   3-Hydroxymorphinan O-Glucuronide [periplasm] + H+ [periplasm] => 3-Hydroxymorphinan O-Glucuronide [cytosol] + H+ [cytosol]

63. beta-glucuronidase reaction product export 3-Hydroxymorphinan, periplasmatic
   3-Hydroxymorphinan [cytosol] => 3-Hydroxymorphinan [periplasm]

64. 3-Hydroxymorphinan diffusion extracellular to periplasm
   3-Hydroxymorphinan [extracellular space] <=> 3-Hydroxymorphinan [periplasm]

65. 4-Aminobutanoate diffusion extracellular to periplasm
   4-Aminobutanoate [extracellular space] <=> 4-Aminobutanoate [periplasm]

66. 4-aminobutyrate reversible transport in via proton symport, irreversible, periplasmatic
   4-Aminobutanoate [periplasm] + H+ [periplasm] => 4-Aminobutanoate [cytosol] + H+ [cytosol]

67. 4-aminobutyrate/glutamate antiport, periplasmatic
   4-Aminobutanoate [cytosol] + L-glutamate [periplasm] <=> 4-Aminobutanoate [periplasm] + L-glutamate [cytosol]

68. 4-Aminobenzoate diffusion extracellular to periplasm
   4-Aminobenzoate [extracellular space] <=> 4-Aminobenzoate [periplasm]

69. 4-aminobenzoic acid transport via proton symport, periplasmatic
   4-Aminobenzoate [periplasm] + H+ [periplasm] => 4-Aminobenzoate [cytosol] + H+ [cytosol]

70. 4-Dehydroxytempol 1-O-Glucuronide diffusion extracellular to periplasm
   4-Dehydroxytempol 1-O-Glucuronide [extracellular space] <=> 4-Dehydroxytempol 1-O-Glucuronide [periplasm]

71. Glucuronate transport in via proton symport 4-Dehydroxytempol 1-O-Glucuronide, periplasmatic
   4-Dehydroxytempol 1-O-Glucuronide [periplasm] + H+ [periplasm] => 4-Dehydroxytempol 1-O-Glucuronide [cytosol] + H+ [cytosol]

72. beta-glucuronidase reaction product export 4-Dehydroxytempol, periplasmatic
   4-Dehydroxytempol [cytosol] => 4-Dehydroxytempol [periplasm]

73. 4-Dehydroxytempol diffusion extracellular to periplasm
   4-Dehydroxytempol [extracellular space] <=> 4-Dehydroxytempol [periplasm]

74. 4-OH-midazolam-glucuronide diffusion extracellular to periplasm
   4-OH-midazolam-glucuronide [extracellular space] <=> 4-OH-midazolam-glucuronide [periplasm]

75. Glucuronate transport in via proton symport 4-OH-midazolam-glucuronide, periplasmatic
   4-OH-midazolam-glucuronide [periplasm] + H+ [periplasm] => 4-OH-midazolam-glucuronide [cytosol] + H+ [cytosol]

76. beta-glucuronidase reaction product export 4-OH-midazolam, periplasmatic
   4-OH-midazolam [cytosol] => 4-OH-midazolam [periplasm]

77. 4-OH-midazolam diffusion extracellular to periplasm
   4-OH-midazolam [extracellular space] <=> 4-OH-midazolam [periplasm]

78. 4-Hydroxydiclofenac Glucuronide diffusion extracellular to periplasm
   4-Hydroxydiclofenac Glucuronide [extracellular space] <=> 4-Hydroxydiclofenac Glucuronide [periplasm]

79. Glucuronate transport in via proton symport 4-Hydroxydiclofenac Glucuronide, periplasmatic
   4-Hydroxydiclofenac Glucuronide [periplasm] + H+ [periplasm] => 4-Hydroxydiclofenac Glucuronide [cytosol] + H+ [cytosol]

80. beta-glucuronidase reaction product export 4-Hydroxydiclofenac, periplasmatic
   4-Hydroxydiclofenac [cytosol] => 4-Hydroxydiclofenac [periplasm]

81. 4-Hydroxydiclofenac diffusion extracellular to periplasm
   4-Hydroxydiclofenac [extracellular space] <=> 4-Hydroxydiclofenac [periplasm]

82. 4-Hydroxybenzyl Ketoprofen Glucuronide diffusion extracellular to periplasm
   4-Hydroxybenzyl Ketoprofen Glucuronide [extracellular space] <=> 4-Hydroxybenzyl Ketoprofen Glucuronide [periplasm]

83. Glucuronate transport in via proton symport 4-Hydroxybenzyl Ketoprofen Glucuronide, periplasmatic
   4-Hydroxybenzyl Ketoprofen Glucuronide [periplasm] + H+ [periplasm] => 4-Hydroxybenzyl Ketoprofen Glucuronide [cytosol] + H+ [cytosol]

84. beta-glucuronidase reaction product export 4-Hydroxybenzyl Ketoprofen, periplasmatic
   4-Hydroxybenzyl Ketoprofen [cytosol] => 4-Hydroxybenzyl Ketoprofen [periplasm]

85. 4-Hydroxybenzyl Ketoprofen diffusion extracellular to periplasm
   4-Hydroxybenzyl Ketoprofen [extracellular space] <=> 4-Hydroxybenzyl Ketoprofen [periplasm]

86. 4-Hydroxy Levamisole Glucuronide diffusion extracellular to periplasm
   4-Hydroxy Levamisole Glucuronide [extracellular space] <=> 4-Hydroxy Levamisole Glucuronide [periplasm]

87. Glucuronate transport in via proton symport 4-Hydroxy Levamisole Glucuronide, periplasmatic
   4-Hydroxy Levamisole Glucuronide [periplasm] + H+ [periplasm] => 4-Hydroxy Levamisole Glucuronide [cytosol] + H+ [cytosol]

88. beta-glucuronidase reaction product export 4-Hydroxy Levamisole (M1), periplasmatic
   4-Hydroxy Levamisole (M1) [cytosol] => 4-Hydroxy Levamisole (M1) [periplasm]

89. 4-Hydroxy Levamisole (M1) diffusion extracellular to periplasm
   4-Hydroxy Levamisole (M1) [extracellular space] <=> 4-Hydroxy Levamisole (M1) [periplasm]

90. 4-Hydroxymethamphetamine Glucuronide diffusion extracellular to periplasm
   4-Hydroxymethamphetamine Glucuronide [extracellular space] <=> 4-Hydroxymethamphetamine Glucuronide [periplasm]

91. Glucuronate transport in via proton symport 4-Hydroxymethamphetamine Glucuronide, periplasmatic
   4-Hydroxymethamphetamine Glucuronide [periplasm] + H+ [periplasm] => 4-Hydroxymethamphetamine Glucuronide [cytosol] + H+ [cytosol]

92. beta-glucuronidase reaction product export 4-Hydroxymethamphetamine, periplasmatic
   4-Hydroxymethamphetamine [cytosol] => 4-Hydroxymethamphetamine [periplasm]

93. 4-Hydroxymethamphetamine diffusion extracellular to periplasm
   4-Hydroxymethamphetamine [extracellular space] <=> 4-Hydroxymethamphetamine [periplasm]

94. 4-Hydroxypropranolol Glucuronide diffusion extracellular to periplasm
   4-Hydroxypropranolol Glucuronide [extracellular space] <=> 4-Hydroxypropranolol Glucuronide [periplasm]

95. Glucuronate transport in via proton symport 4-Hydroxypropranolol Glucuronide, periplasmatic
   4-Hydroxypropranolol Glucuronide [periplasm] + H+ [periplasm] => 4-Hydroxypropranolol Glucuronide [cytosol] + H+ [cytosol]

96. beta-glucuronidase reaction product export 4-Hydroxypropanolol, periplasmatic
   4-Hydroxypropanolol [cytosol] => 4-Hydroxypropanolol [periplasm]

97. 4-Hydroxypropanolol diffusion extracellular to periplasm
   4-Hydroxypropanolol [extracellular space] <=> 4-Hydroxypropanolol [periplasm]

98. 4-Hydroxy Triazolam Glucuronide diffusion extracellular to periplasm
   4-Hydroxy Triazolam Glucuronide [extracellular space] <=> 4-Hydroxy Triazolam Glucuronide [periplasm]

99. Glucuronate transport in via proton symport 4-Hydroxy Triazolam Glucuronide, periplasmatic
   4-Hydroxy Triazolam Glucuronide [periplasm] + H+ [periplasm] => 4-Hydroxy Triazolam Glucuronide [cytosol] + H+ [cytosol]

100. beta-glucuronidase reaction product export 4-Hydroxytriazolam, periplasmatic
   4-Hydroxytriazolam [cytosol] => 4-Hydroxytriazolam [periplasm]

101. 4-Hydroxytriazolam diffusion extracellular to periplasm
   4-Hydroxytriazolam [extracellular space] <=> 4-Hydroxytriazolam [periplasm]

102. 4-Hydroxyvoriconazole Glucuronide diffusion extracellular to periplasm
   4-Hydroxyvoriconazole Glucuronide [extracellular space] <=> 4-Hydroxyvoriconazole Glucuronide [periplasm]

103. Glucuronate transport in via proton symport 4-Hydroxyvoriconazole Glucuronide, periplasmatic
   4-Hydroxyvoriconazole Glucuronide [periplasm] + H+ [periplasm] => 4-Hydroxyvoriconazole Glucuronide [cytosol] + H+ [cytosol]

104. beta-glucuronidase reaction product export 4-Hydroxyvoriconazole, periplasmatic
   4-Hydroxyvoriconazole [cytosol] => 4-Hydroxyvoriconazole [periplasm]

105. 4-Hydroxyvoriconazole diffusion extracellular to periplasm
   4-Hydroxyvoriconazole [extracellular space] <=> 4-Hydroxyvoriconazole [periplasm]

106. 5-aminosalicylic acid (Mesalamine) diffusion extracellular to periplasm
   5-Aminosalicylic Acid (Mesalamine) [extracellular space] <=> 5-Aminosalicylic Acid (Mesalamine) [periplasm]

107. 5-aminosalicylic acid permease, periplasmatic
   5-Aminosalicylic Acid (Mesalamine) [periplasm] <=> 5-Aminosalicylic Acid (Mesalamine) [cytosol]

108. 5-Fluorouracil diffusion extracellular to periplasm
   5-Fluorouracil [extracellular space] <=> 5-Fluorouracil [periplasm]

109. 5-Fluorouracil transport via Faciliated Diffusion, periplasmatic
   5-Fluorouracil [periplasm] <=> 5-Fluorouracil [cytosol]

110. 5-Methyltetrahydrofolate diffusion extracellular to periplasm
   5-Methyltetrahydrofolate [extracellular space] <=> 5-Methyltetrahydrofolate [periplasm]

111. 5-hydroxy-fluvastatin-glucuronide diffusion extracellular to periplasm
   5-hydroxy-fluvastatin-glucuronide [extracellular space] <=> 5-hydroxy-fluvastatin-glucuronide [periplasm]

112. Glucuronate transport in via proton symport 5-hydroxy-fluvastatin-glucuronide, periplasmatic
   5-hydroxy-fluvastatin-glucuronide [periplasm] + H+ [periplasm] => 5-hydroxy-fluvastatin-glucuronide [cytosol] + H+ [cytosol]

113. beta-glucuronidase reaction product export 5-hydroxy-fluvastatin, periplasmatic
   5-hydroxy-fluvastatin [cytosol] => 5-hydroxy-fluvastatin [periplasm]

114. 5-hydroxy-fluvastatin diffusion extracellular to periplasm
   5-hydroxy-fluvastatin [extracellular space] <=> 5-hydroxy-fluvastatin [periplasm]

115. 5-Hydroxy-Sulfapyridine-O-Glucuronide diffusion extracellular to periplasm
   5-Hydroxy-Sulfapyridine-O-Glucuronide [extracellular space] <=> 5-Hydroxy-Sulfapyridine-O-Glucuronide [periplasm]

116. Glucuronate transport in via proton symport 5-Hydroxy-Sulfapyridine-O-Glucuronide, periplasmatic
   5-Hydroxy-Sulfapyridine-O-Glucuronide [periplasm] + H+ [periplasm] => 5-Hydroxy-Sulfapyridine-O-Glucuronide [cytosol] + H+ [cytosol]

117. beta-glucuronidase reaction product export 5-Hydroxy-Sulfapyridine, periplasmatic
   5-Hydroxy-Sulfapyridine [cytosol] => 5-Hydroxy-Sulfapyridine [periplasm]

118. 5-Hydroxy-Sulfapyridine diffusion extracellular to periplasm
   5-Hydroxy-Sulfapyridine [extracellular space] <=> 5-Hydroxy-Sulfapyridine [periplasm]

119. 6-beta-OH-gliclazide-glucuronide diffusion extracellular to periplasm
   6-beta-OH-gliclazide-glucuronide [extracellular space] <=> 6-beta-OH-gliclazide-glucuronide [periplasm]

120. Glucuronate transport in via proton symport 6-beta-OH-gliclazide-glucuronide, periplasmatic
   6-beta-OH-gliclazide-glucuronide [periplasm] + H+ [periplasm] => 6-beta-OH-gliclazide-glucuronide [cytosol] + H+ [cytosol]

121. beta-glucuronidase reaction product export 6-beta-OH-gliclazide, periplasmatic
   6-beta-OH-gliclazide [cytosol] => 6-beta-OH-gliclazide [periplasm]

122. 6-beta-OH-gliclazide diffusion extracellular to periplasm
   6-beta-OH-gliclazide [extracellular space] <=> 6-beta-OH-gliclazide [periplasm]

123. 6-hydroxy-fluvastatin-glucuronide diffusion extracellular to periplasm
   6-hydroxy-fluvastatin-glucuronide [extracellular space] <=> 6-hydroxy-fluvastatin-glucuronide [periplasm]

124. Glucuronate transport in via proton symport 6-hydroxy-fluvastatin-glucuronide, periplasmatic
   6-hydroxy-fluvastatin-glucuronide [periplasm] + H+ [periplasm] => 6-hydroxy-fluvastatin-glucuronide [cytosol] + H+ [cytosol]

125. beta-glucuronidase reaction product export 6-hydroxy-fluvastatin, periplasmatic
   6-hydroxy-fluvastatin [cytosol] => 6-hydroxy-fluvastatin [periplasm]

126. 6-hydroxy-fluvastatin diffusion extracellular to periplasm
   6-hydroxy-fluvastatin [extracellular space] <=> 6-hydroxy-fluvastatin [periplasm]

127. 7-beta-OH-gliclazide-glucuronide diffusion extracellular to periplasm
   7-beta-OH-gliclazide-glucuronide [extracellular space] <=> 7-beta-OH-gliclazide-glucuronide [periplasm]

128. Glucuronate transport in via proton symport (in),7-beta-OH-gliclazide-glucuronide, periplasmatic
   7-beta-OH-gliclazide-glucuronide [periplasm] + H+ [periplasm] => 7-beta-OH-gliclazide-glucuronide [cytosol] + H+ [cytosol]

129. beta-glucuronidase reaction product export,7-beta-OH-gliclazide, periplasmatic
   7-beta-OH-gliclazide [cytosol] => 7-beta-OH-gliclazide [periplasm]

130. 7-beta-OH-gliclazide diffusion extracellular to periplasm
   7-beta-OH-gliclazide [extracellular space] <=> 7-beta-OH-gliclazide [periplasm]

131. 7-Dehydrochenodeoxycholate diffusion extracellular to periplasm
   7-Dehydrochenodeoxycholate [extracellular space] <=> 7-Dehydrochenodeoxycholate [periplasm]

132. 3alpha,12alpha-Dihydroxy-7-oxo-5beta-cholanate diffusion extracellular to periplasm
   3alpha,12alpha-Dihydroxy-7-oxo-5beta-cholanate [extracellular space] <=> 3alpha,12alpha-Dihydroxy-7-oxo-5beta-cholanate [periplasm]

133. Bile acid transport, 7-Dehydrocholate, periplasmatic
   3alpha,12alpha-Dihydroxy-7-oxo-5beta-cholanate [periplasm] + H+ [periplasm] <=> 3alpha,12alpha-Dihydroxy-7-oxo-5beta-cholanate [cytosol] + H+ [cytosol]

134. 7-hydroxy-Efavirenz Glucuronide diffusion extracellular to periplasm
   7-hydroxy-Efavirenz Glucuronide [extracellular space] <=> 7-hydroxy-Efavirenz Glucuronide [periplasm]

135. Glucuronate transport in via proton symport 7-hydroxy-Efavirenz Glucuronide, periplasmatic
   7-hydroxy-Efavirenz Glucuronide [periplasm] + H+ [periplasm] => 7-hydroxy-Efavirenz Glucuronide [cytosol] + H+ [cytosol]

136. beta-glucuronidase reaction product export 7-hydroxy-Efavirenz, periplasmatic
   7-hydroxy-Efavirenz [cytosol] => 7-hydroxy-Efavirenz [periplasm]

137. 7-hydroxy-Efavirenz diffusion extracellular to periplasm
   7-hydroxy-Efavirenz [extracellular space] <=> 7-hydroxy-Efavirenz [periplasm]

138. 8,14-Dihydroxyefavirenz Glucuronide diffusion extracellular to periplasm
   8,14-Dihydroxyefavirenz Glucuronide [extracellular space] <=> 8,14-Dihydroxyefavirenz Glucuronide [periplasm]

139. Glucuronate transport in via proton symport 8 14-Dihydroxyefavirenz Glucuronide, periplasmatic
   8,14-Dihydroxyefavirenz Glucuronide [periplasm] + H+ [periplasm] => 8,14-Dihydroxyefavirenz Glucuronide [cytosol] + H+ [cytosol]

140. beta-glucuronidase reaction product export 8 14-Dihydroxyefavirenz, periplasmatic
   8,14-Dihydroxyefavirenz [cytosol] => 8,14-Dihydroxyefavirenz [periplasm]

141. 8,14-Dihydroxyefavirenz diffusion extracellular to periplasm
   8,14-Dihydroxyefavirenz [extracellular space] <=> 8,14-Dihydroxyefavirenz [periplasm]

142. 8-hydroxy-Efavirenz Glucuronide diffusion extracellular to periplasm
   8-hydroxy-Efavirenz Glucuronide [extracellular space] <=> 8-hydroxy-Efavirenz Glucuronide [periplasm]

143. Glucuronate transport in via proton symport 8-hydroxy-Efavirenz Glucuronide, periplasmatic
   8-hydroxy-Efavirenz Glucuronide [periplasm] + H+ [periplasm] => 8-hydroxy-Efavirenz Glucuronide [cytosol] + H+ [cytosol]

144. beta-glucuronidase reaction product export 8-hydroxy-Efavirenz, periplasmatic
   8-hydroxy-Efavirenz [cytosol] => 8-hydroxy-Efavirenz [periplasm]

145. 8-hydroxy-Efavirenz diffusion extracellular to periplasm
   8-hydroxy-Efavirenz [extracellular space] <=> 8-hydroxy-Efavirenz [periplasm]

146. N-Acetyl-5-Aminosalicylic Acid permease, periplasmatic
   N-Acetyl-5-Aminosalicylic Acid [cytosol] <=> N-Acetyl-5-Aminosalicylic Acid [periplasm]

147. N-Acetyl-5-Aminosalicylic Acid diffusion extracellular to periplasm
   N-Acetyl-5-Aminosalicylic Acid [extracellular space] <=> N-Acetyl-5-Aminosalicylic Acid [periplasm]

148. acetoacetate diffusion extracellular to periplasm
   Acetoacetate [extracellular space] <=> Acetoacetate [periplasm]

149. Acetoacetate Transport via Proton Symport, periplasmatic
   Acetoacetate [periplasm] + H+ [periplasm] <=> Acetoacetate [cytosol] + H+ [cytosol]

150. acetaldehyde diffusion extracellular to periplasm
   Acetaldehyde [extracellular space] <=> Acetaldehyde [periplasm]

151. Acetaldehyde Reversible Transport, periplasmatic
   Acetaldehyde [periplasm] <=> Acetaldehyde [cytosol]

152. N-acetyl-D-glucosamine diffusion extracellular to periplasm
   N-acetyl-D-glucosamine [extracellular space] <=> N-acetyl-D-glucosamine [periplasm]

153. N-Acetyl-D-glucosamine transport via PEP:Pyr PTS, periplasmatic
   N-acetyl-D-glucosamine [periplasm] + Phosphoenolpyruvate [cytosol] => N-acetyl-D-glucosamine 6-phosphate(2-) [cytosol] + Pyruvate [cytosol]

154. N-Acetylisoniazid permease, periplasmatic
   N-Acetylisoniazid [cytosol] <=> N-Acetylisoniazid [periplasm]

155. N-Acetylisoniazid diffusion extracellular to periplasm
   N-Acetylisoniazid [extracellular space] <=> N-Acetylisoniazid [periplasm]

156. Acetaminophen glucuronide diffusion extracellular to periplasm
   Acetaminophen glucuronide [extracellular space] <=> Acetaminophen glucuronide [periplasm]

157. Glucuronate transport in via proton symport Acetaminophen glucuronide, periplasmatic
   Acetaminophen glucuronide [periplasm] + H+ [periplasm] => Acetaminophen glucuronide [cytosol] + H+ [cytosol]

158. Acetaminophen Glucuronide diffusion extracellular to periplasm
   Acetaminophen Glucuronide [extracellular space] <=> Acetaminophen Glucuronide [periplasm]

159. Glucuronate transport in via proton symport Acetaminophen Glucuronide, periplasmatic
   Acetaminophen Glucuronide [periplasm] + H+ [periplasm] => Acetaminophen Glucuronide [cytosol] + H+ [cytosol]

160. beta-glucuronidase reaction product export Acetaminophen, periplasmatic
   acetaminophen/ paracetamol [cytosol] => acetaminophen/ paracetamol [periplasm]

161. acetaminophen/ paracetamol diffusion extracellular to periplasm
   acetaminophen/ paracetamol [extracellular space] <=> acetaminophen/ paracetamol [periplasm]

162. Acetyl 4-Aminobenzoylglycine Glucuronide diffusion extracellular to periplasm
   Acetyl 4-Aminobenzoylglycine Glucuronide [extracellular space] <=> Acetyl 4-Aminobenzoylglycine Glucuronide [periplasm]

163. Glucuronate transport in via proton symport Acetyl 4-Aminobenzoylglycine Glucuronide, periplasmatic
   Acetyl 4-Aminobenzoylglycine Glucuronide [periplasm] + H+ [periplasm] => Acetyl 4-Aminobenzoylglycine Glucuronide [cytosol] + H+ [cytosol]

164. beta-glucuronidase reaction product export Acetyl 4-Aminobenzoylglycine, periplasmatic
   Acetyl 4-Aminobenzoylglycine [cytosol] => Acetyl 4-Aminobenzoylglycine [periplasm]

165. Acetyl 4-Aminobenzoylglycine diffusion extracellular to periplasm
   Acetyl 4-Aminobenzoylglycine [extracellular space] <=> Acetyl 4-Aminobenzoylglycine [periplasm]

166. acetate diffusion extracellular to periplasm
   Acetate [extracellular space] <=> Acetate [periplasm]

167. acetate transporter, periplasmatic
   Acetate [periplasm] <=> Acetate [cytosol]

168. Adenosine diffusion extracellular to periplasm
   Adenosine [extracellular space] <=> Adenosine [periplasm]

169. Adenosine Transport Cnt3, periplasmatic
   Adenosine [periplasm] + H+ [periplasm] <=> Adenosine [cytosol] + H+ [cytosol]

170. Adenosylcobalamin diffusion extracellular to periplasm
   Adenosylcobalamin [extracellular space] <=> Adenosylcobalamin [periplasm]

171. Adenosylcobalamin transport via ABC system, periplasmatic
   Adenosylcobalamin [periplasm] + ATP [cytosol] + H2O [cytosol] => Adenosylcobalamin [cytosol] + ADP [cytosol] + H+ [cytosol] + phosphate [cytosol]

172. Release of B12 by SIMPle Diffusion, periplasmatic
   Adenosylcobalamin [cytosol] => Adenosylcobalamin [periplasm]

173. 2-Oxoglutarate diffusion extracellular to periplasm
   2-Oxoglutarate [extracellular space] <=> 2-Oxoglutarate [periplasm]

174. 2-oxoglutarate reversible transport via symport, periplasmatic
   2-Oxoglutarate [periplasm] + H+ [periplasm] <=> 2-Oxoglutarate [cytosol] + H+ [cytosol]

175. L-alanyl-L-aspartate diffusion extracellular to periplasm
   L-alanyl-L-aspartate [extracellular space] <=> L-alanyl-L-aspartate [periplasm]

176. L-alanyl-L-aspartate transport via ABC system, periplasmatic
   L-alanyl-L-aspartate [periplasm] + ATP [cytosol] + H2O [cytosol] => ADP [cytosol] + L-alanyl-L-aspartate [cytosol] + H+ [cytosol] + phosphate [cytosol]

177. L-alanyl-L-glutamine diffusion extracellular to periplasm
   L-alanyl-L-glutamine [extracellular space] <=> L-alanyl-L-glutamine [periplasm]

178. L-alanyl-L-glutamine transport via ABC system, periplasmatic
   L-alanyl-L-glutamine [periplasm] + ATP [cytosol] + H2O [cytosol] => ADP [cytosol] + L-alanyl-L-glutamine [cytosol] + H+ [cytosol] + phosphate [cytosol]

179. L-alanyl-L-glutamate diffusion extracellular to periplasm
   L-alanyl-L-glutamate [extracellular space] <=> L-alanyl-L-glutamate [periplasm]

180. L-alanyl-L-glutamate transport via ABC system, periplasmatic
   L-alanyl-L-glutamate [periplasm] + ATP [cytosol] + H2O [cytosol] => ADP [cytosol] + L-alanyl-L-glutamate [cytosol] + H+ [cytosol] + phosphate [cytosol]

181. L-alanylglycine diffusion extracellular to periplasm
   L-alanylglycine [extracellular space] <=> L-alanylglycine [periplasm]

182. L-alanylglycine transport via ABC system, periplasmatic
   L-alanylglycine [periplasm] + ATP [cytosol] + H2O [cytosol] => ADP [cytosol] + L-alanylglycine [cytosol] + H+ [cytosol] + phosphate [cytosol]

183. L-alanyl-L-histidine diffusion extracellular to periplasm
   L-alanyl-L-histidine [extracellular space] <=> L-alanyl-L-histidine [periplasm]

184. L-alanyl-L-histidine transport via ABC system, periplasmatic
   L-alanyl-L-histidine [periplasm] + ATP [cytosol] + H2O [cytosol] => ADP [cytosol] + L-alanyl-L-histidine [cytosol] + H+ [cytosol] + phosphate [cytosol]

185. L-alanyl-L-leucine diffusion extracellular to periplasm
   L-alanyl-L-leucine [extracellular space] <=> L-alanyl-L-leucine [periplasm]

186. L-alanyl-L-leucine transport via ABC system, periplasmatic
   L-alanyl-L-leucine [periplasm] + ATP [cytosol] + H2O [cytosol] => ADP [cytosol] + L-alanyl-L-leucine [cytosol] + H+ [cytosol] + phosphate [cytosol]

187. L-alanyl-L-threonine diffusion extracellular to periplasm
   L-alanyl-L-threonine [extracellular space] <=> L-alanyl-L-threonine [periplasm]

188. L-alanyl-L-threonine transport via ABC system, periplasmatic
   L-alanyl-L-threonine [periplasm] + ATP [cytosol] + H2O [cytosol] => ADP [cytosol] + L-alanyl-L-threonine [cytosol] + H+ [cytosol] + phosphate [cytosol]

189. D-alanine diffusion extracellular to periplasm
   D-alanine [extracellular space] <=> D-alanine [periplasm]

190. D-Alanine Transport via Proton Symport, periplasmatic
   D-alanine [periplasm] + H+ [periplasm] <=> D-alanine [cytosol] + H+ [cytosol]

191. L-alanine diffusion extracellular to periplasm
   L-alanine [extracellular space] <=> L-alanine [periplasm]

192. Transport of Alanine via Pat4, periplasmatic
   L-alanine [periplasm] <=> L-alanine [cytosol]

193. L-alanine transport in via proton symport, periplasmatic
   L-alanine [periplasm] + H+ [periplasm] => L-alanine [cytosol] + H+ [cytosol]

194. Allantoin diffusion extracellular to periplasm
   Allantoin [extracellular space] <=> Allantoin [periplasm]

195. Allatoin transport in via proton symport, periplasmatic
   Allantoin [periplasm] + H+ [periplasm] <=> Allantoin [cytosol] + H+ [cytosol]

196. 4-Hydroxyalprazolam Glucuronide diffusion extracellular to periplasm
   4-Hydroxyalprazolam Glucuronide [extracellular space] <=> 4-Hydroxyalprazolam Glucuronide [periplasm]

197. Glucuronate transport in via proton symport 4-Hydroxyalprazolam Glucuronide, periplasmatic
   4-Hydroxyalprazolam Glucuronide [periplasm] + H+ [periplasm] => 4-Hydroxyalprazolam Glucuronide [cytosol] + H+ [cytosol]

198. beta-glucuronidase reaction product export 4-Hydroxyalprazolam, periplasmatic
   4-Hydroxyalprazolam [cytosol] => 4-Hydroxyalprazolam [periplasm]

199. 4-Hydroxyalprazolam diffusion extracellular to periplasm
   4-Hydroxyalprazolam [extracellular space] <=> 4-Hydroxyalprazolam [periplasm]

200. Alpha-Hydroxyalprazolam Glucuronide diffusion extracellular to periplasm
   Alpha-Hydroxyalprazolam Glucuronide [extracellular space] <=> Alpha-Hydroxyalprazolam Glucuronide [periplasm]

201. Glucuronate transport in via proton symport Alpha-Hydroxyalprazolam Glucuronide, periplasmatic
   Alpha-Hydroxyalprazolam Glucuronide [periplasm] + H+ [periplasm] => Alpha-Hydroxyalprazolam Glucuronide [cytosol] + H+ [cytosol]

202. beta-glucuronidase reaction product export Alpha-Hydroxyalprazolam, periplasmatic
   Alpha-Hydroxyalprazolam [cytosol] => Alpha-Hydroxyalprazolam [periplasm]

203. Alpha-Hydroxyalprazolam diffusion extracellular to periplasm
   Alpha-Hydroxyalprazolam [extracellular space] <=> Alpha-Hydroxyalprazolam [periplasm]

204. Desmethylalfentanil Glucuronide (AM14 Glucuronide) diffusion extracellular to periplasm
   Desmethylalfentanil Glucuronide (AM14 Glucuronide) [extracellular space] <=> Desmethylalfentanil Glucuronide (AM14 Glucuronide) [periplasm]

205. Glucuronate transport in via proton symport Desmethylalfentanil Glucuronide (AM14 Glucuronide), periplasmatic
   Desmethylalfentanil Glucuronide (AM14 Glucuronide) [periplasm] + H+ [periplasm] => Desmethylalfentanil Glucuronide (AM14 Glucuronide) [cytosol] + H+ [cytosol]

206. beta-glucuronidase reaction product export Desmethylalfentanil (AM14), periplasmatic
   Desmethylalfentanil (AM14) [cytosol] => Desmethylalfentanil (AM14) [periplasm]

207. Desmethylalfentanil (AM14) diffusion extracellular to periplasm
   Desmethylalfentanil (AM14) [extracellular space] <=> Desmethylalfentanil (AM14) [periplasm]

208. beta-glucuronidase reaction product export AM1c (cyclosporine), periplasmatic
   AM1c (cyclosporine) [cytosol] => AM1c (cyclosporine) [periplasm]

209. AM1c (cyclosporine) diffusion extracellular to periplasm
   AM1c (cyclosporine) [extracellular space] <=> AM1c (cyclosporine) [periplasm]

210. AM1c-glucuronide (cyclosporine) diffusion extracellular to periplasm
   AM1c-glucuronide (cyclosporine) [extracellular space] <=> AM1c-glucuronide (cyclosporine) [periplasm]

211. Glucuronate transport in via proton symport AM1c-glucuronide (cyclosporine), periplasmatic
   AM1c-glucuronide (cyclosporine) [periplasm] + H+ [periplasm] => AM1c-glucuronide (cyclosporine) [cytosol] + H+ [cytosol]

Subsystem: Transport, periplasmatic